Heavy Metal Tolerance in an organism or community that the file does not name
Subsystem of SRR9219986.asm1 (Gibbons-Lab/2021_microbiome_course_data), a genome-scale metabolic model of an organism or community that the file does not name. It holds 6 reactions and 3 genes.
The model file names no subsystems; reactions are grouped by the subsystem or pathway that their identifiers have in BiGG, VMH, KEGG or MetaCyc, so a group may be only a fragment of its pathway.

- Arsenite [cytosol] + H+ [periplasm] → Arsenite [periplasm] + H+ [cytosol]. Arsenite transporter via proton antiport  periplasm, encoded by k141_141_14.
- Cadmium [cytosol] + H+ [periplasm] → Cadmium [extracellular space] + H+ [cytosol]. Cadmium  Cd2  transport out via proton antiport  cytosolexternal, encoded by k141_59_185.
- Cadmium [periplasm] + H+ [periplasm] → Cadmium [extracellular space] + H+ [cytosol]. Cadmium  Cd2  transport out via proton antiport  periplasmexternal, encoded by k141_59_185.
- Copper [cytosol] + H+ [periplasm] + Potassium [periplasm] → Copper [periplasm] + H+ [cytosol] + Potassium [cytosol]. Copper  Cu2  transport out via proton antiport  periplasm, encoded by k141_59_17.
- H+ [periplasm] + Zinc [cytosol] → H+ [cytosol] + Zinc [extracellular space]. Zinc  Zn2  transport out via proton antiport  cytosolexternal, encoded by k141_59_185.
- H+ [periplasm] + Zinc [periplasm] → H+ [cytosol] + Zinc [extracellular space]. Zinc  Zn2  transport out via proton antiport  periplasmexternal, encoded by k141_59_185.

Genes: k141_141_14, k141_59_185, k141_59_17